Lightreactions in an organism or community that the file does not name (part 6 of 60)
Subsystem of Model Exported from COBRA Toolbox (emilpaulitz/PCM), a genome-scale metabolic model of an organism or community that the file does not name. It holds 1530 reactions and 107 genes.

281. photosystem II, EC 1.10.3.9
   2 H2O, water [chloroplast] + 4 H+, proton [chloroplast] + 4 Photon [chloroplast] + 2 Plastoquinone-9 [chloroplast] + 0.00851752 prot_G00277 [chloroplast] + 0.00847227 prot_G00279 [chloroplast] + 0.0043989 prot_G00287 [chloroplast] + 0.00585607 prot_G00307 [chloroplast] + 0.00411388 prot_G00566 [chloroplast] + 0.00354605 prot_G00567 [chloroplast] + 0.0105903 prot_G00714 [chloroplast] + 0.00334461 prot_G00915 [chloroplast] + 0.00721216 prot_G01119 [chloroplast] + 0.0170967 prot_G01604 [chloroplast] + 0.011025 prot_G01648 [chloroplast] + 0.00340117 prot_G01676 [chloroplast] + 0.0266649 prot_G01705 [chloroplast] + 0.0114665 prot_G01724 [chloroplast] + 0.00342562 prot_P56779 [chloroplast] + 0.00150243 prot_P56781 [chloroplast] + 0.0025454 prot_P56782 [chloroplast] + 0.00239724 prot_P56790 [chloroplast] + 0.00163125 prot_P60129 [chloroplast] + 0.00139477 prot_P61839 [chloroplast] + 0.00161446 prot_P62095 [chloroplast] + 0.00152104 prot_P62100 [chloroplast] + 0.00138054 prot_P62109 [chloroplast] + 0.00172321 prot_P62113 [chloroplast] -> O2, oxygen [chloroplast] + 4 H+, proton [thylakoidLumen] + 2 Plastoquinol-9 [chloroplast]
   Genes: ATTaz_0_CG10190 and ATTaz_0_CG10310 and ATTaz_0_CG10360 and ATTaz_0_CG10850 and ATTaz_0_CG10860 and ATTaz_0_1G15460 and ATTaz_0_1G42060 and ATTaz_0_1G59500 and ATTaz_0_1G70150 and ATTaz_0_2G13910 and ATTaz_0_2G29660 and ATTaz_0_3G30370 and ATTaz_0_3G46400 and ATTaz_0_4G28460 and AtCg00070 and AtCg00080 and AtCg00220 and AtCg00300 and AtCg00550 and AtCg00560 and AtCg00570 and AtCg00580 and AtCg00690 and AtCg00700

282. photosystem II, EC 1.10.3.9
   2 H2O, water [chloroplast] + 4 H+, proton [chloroplast] + 4 Photon [chloroplast] + 2 Plastoquinone-9 [chloroplast] + 0.00851752 prot_G00277 [chloroplast] + 0.00847227 prot_G00279 [chloroplast] + 0.0043989 prot_G00287 [chloroplast] + 0.00585607 prot_G00307 [chloroplast] + 0.00411388 prot_G00566 [chloroplast] + 0.00354605 prot_G00567 [chloroplast] + 0.0105903 prot_G00714 [chloroplast] + 0.00334461 prot_G00915 [chloroplast] + 0.00721216 prot_G01119 [chloroplast] + 0.00340117 prot_G01676 [chloroplast] + 0.00884852 prot_G01678 [chloroplast] + 0.0118793 prot_G01703 [chloroplast] + 0.0266649 prot_G01705 [chloroplast] + 0.0170967 prot_G01706 [chloroplast] + 0.00342562 prot_P56779 [chloroplast] + 0.00150243 prot_P56781 [chloroplast] + 0.0025454 prot_P56782 [chloroplast] + 0.00239724 prot_P56790 [chloroplast] + 0.00163125 prot_P60129 [chloroplast] + 0.00139477 prot_P61839 [chloroplast] + 0.00161446 prot_P62095 [chloroplast] + 0.00152104 prot_P62100 [chloroplast] + 0.00138054 prot_P62109 [chloroplast] + 0.00172321 prot_P62113 [chloroplast] -> O2, oxygen [chloroplast] + 4 H+, proton [thylakoidLumen] + 2 Plastoquinol-9 [chloroplast]
   Genes: ATTaz_0_CG10110 and ATTaz_0_CG10250 and ATTaz_0_CG10360 and ATTaz_0_CG10860 and ATTaz_0_CG10990 and ATTaz_0_1G15460 and ATTaz_0_1G42060 and ATTaz_0_1G59500 and ATTaz_0_1G70150 and ATTaz_0_2G13910 and ATTaz_0_2G29660 and ATTaz_0_3G30370 and ATTaz_0_3G46400 and ATTaz_0_4G28460 and AtCg00070 and AtCg00080 and AtCg00220 and AtCg00300 and AtCg00550 and AtCg00560 and AtCg00570 and AtCg00580 and AtCg00690 and AtCg00700

283. photosystem II, EC 1.10.3.9
   2 H2O, water [chloroplast] + 4 H+, proton [chloroplast] + 4 Photon [chloroplast] + 2 Plastoquinone-9 [chloroplast] + 0.00851752 prot_G00277 [chloroplast] + 0.00847227 prot_G00279 [chloroplast] + 0.0043989 prot_G00287 [chloroplast] + 0.00585607 prot_G00307 [chloroplast] + 0.00411388 prot_G00566 [chloroplast] + 0.00354605 prot_G00567 [chloroplast] + 0.0105903 prot_G00714 [chloroplast] + 0.00334461 prot_G00915 [chloroplast] + 0.00721216 prot_G01119 [chloroplast] + 0.0170967 prot_G01604 [chloroplast] + 0.00884852 prot_G01678 [chloroplast] + 0.00340117 prot_G01683 [chloroplast] + 0.0118793 prot_G01703 [chloroplast] + 0.0266649 prot_G01705 [chloroplast] + 0.00342562 prot_P56779 [chloroplast] + 0.00150243 prot_P56781 [chloroplast] + 0.0025454 prot_P56782 [chloroplast] + 0.00239724 prot_P56790 [chloroplast] + 0.00163125 prot_P60129 [chloroplast] + 0.00139477 prot_P61839 [chloroplast] + 0.00161446 prot_P62095 [chloroplast] + 0.00152104 prot_P62100 [chloroplast] + 0.00138054 prot_P62109 [chloroplast] + 0.00172321 prot_P62113 [chloroplast] -> O2, oxygen [chloroplast] + 4 H+, proton [thylakoidLumen] + 2 Plastoquinol-9 [chloroplast]
   Genes: ATTaz_0_CG10110 and ATTaz_0_CG10250 and ATTaz_0_CG10360 and ATTaz_0_CG10850 and ATTaz_0_CG11000 and ATTaz_0_1G15460 and ATTaz_0_1G42060 and ATTaz_0_1G59500 and ATTaz_0_1G70150 and ATTaz_0_2G13910 and ATTaz_0_2G29660 and ATTaz_0_3G30370 and ATTaz_0_3G46400 and ATTaz_0_4G28460 and AtCg00070 and AtCg00080 and AtCg00220 and AtCg00300 and AtCg00550 and AtCg00560 and AtCg00570 and AtCg00580 and AtCg00690 and AtCg00700

284. photosystem II, EC 1.10.3.9
   2 H2O, water [chloroplast] + 4 H+, proton [chloroplast] + 4 Photon [chloroplast] + 2 Plastoquinone-9 [chloroplast] + 0.00851752 prot_G00277 [chloroplast] + 0.00847227 prot_G00279 [chloroplast] + 0.0043989 prot_G00287 [chloroplast] + 0.00585607 prot_G00307 [chloroplast] + 0.00411388 prot_G00566 [chloroplast] + 0.00354605 prot_G00567 [chloroplast] + 0.0105903 prot_G00714 [chloroplast] + 0.00334461 prot_G00915 [chloroplast] + 0.00721216 prot_G01119 [chloroplast] + 0.0118793 prot_G01641 [chloroplast] + 0.00340117 prot_G01676 [chloroplast] + 0.0266649 prot_G01705 [chloroplast] + 0.0170967 prot_G01706 [chloroplast] + 0.0114665 prot_G01724 [chloroplast] + 0.00342562 prot_P56779 [chloroplast] + 0.00150243 prot_P56781 [chloroplast] + 0.0025454 prot_P56782 [chloroplast] + 0.00239724 prot_P56790 [chloroplast] + 0.00163125 prot_P60129 [chloroplast] + 0.00139477 prot_P61839 [chloroplast] + 0.00161446 prot_P62095 [chloroplast] + 0.00152104 prot_P62100 [chloroplast] + 0.00138054 prot_P62109 [chloroplast] + 0.00172321 prot_P62113 [chloroplast] -> O2, oxygen [chloroplast] + 4 H+, proton [thylakoidLumen] + 2 Plastoquinol-9 [chloroplast]
   Genes: ATTaz_0_CG10050 and ATTaz_0_CG10310 and ATTaz_0_CG10360 and ATTaz_0_CG10860 and ATTaz_0_CG10990 and ATTaz_0_1G15460 and ATTaz_0_1G42060 and ATTaz_0_1G59500 and ATTaz_0_1G70150 and ATTaz_0_2G13910 and ATTaz_0_2G29660 and ATTaz_0_3G30370 and ATTaz_0_3G46400 and ATTaz_0_4G28460 and AtCg00070 and AtCg00080 and AtCg00220 and AtCg00300 and AtCg00550 and AtCg00560 and AtCg00570 and AtCg00580 and AtCg00690 and AtCg00700

285. photosystem II, EC 1.10.3.9
   2 H2O, water [chloroplast] + 4 H+, proton [chloroplast] + 4 Photon [chloroplast] + 2 Plastoquinone-9 [chloroplast] + 0.00847227 prot_G00279 [chloroplast] + 0.0043989 prot_G00287 [chloroplast] + 0.00585607 prot_G00307 [chloroplast] + 0.00411388 prot_G00566 [chloroplast] + 0.00354605 prot_G00567 [chloroplast] + 0.00863284 prot_G00585 [chloroplast] + 0.00334461 prot_G00915 [chloroplast] + 0.00721216 prot_G01119 [chloroplast] + 0.0106272 prot_G01304 [chloroplast] + 0.00340117 prot_G01583 [chloroplast] + 0.0170967 prot_G01597 [chloroplast] + 0.00884852 prot_G01678 [chloroplast] + 0.0118793 prot_G01703 [chloroplast] + 0.0266649 prot_G01705 [chloroplast] + 0.00342562 prot_P56779 [chloroplast] + 0.00150243 prot_P56781 [chloroplast] + 0.0025454 prot_P56782 [chloroplast] + 0.00239724 prot_P56790 [chloroplast] + 0.00163125 prot_P60129 [chloroplast] + 0.00139477 prot_P61839 [chloroplast] + 0.00161446 prot_P62095 [chloroplast] + 0.00152104 prot_P62100 [chloroplast] + 0.00138054 prot_P62109 [chloroplast] + 0.00172321 prot_P62113 [chloroplast] -> O2, oxygen [chloroplast] + 4 H+, proton [thylakoidLumen] + 2 Plastoquinol-9 [chloroplast]
   Genes: ATTaz_0_CG10110 and ATTaz_0_CG10250 and ATTaz_0_CG10360 and ATTaz_0_CG10560 and ATTaz_0_CG11080 and ATTaz_0_1G42060 and ATTaz_0_1G59500 and ATTaz_0_1G70150 and ATTaz_0_2G13910 and ATTaz_0_2G29660 and ATTaz_0_2G29860 and ATTaz_0_3G30370 and ATTaz_0_4G28460 and ATTaz_0_5G64940 and AtCg00070 and AtCg00080 and AtCg00220 and AtCg00300 and AtCg00550 and AtCg00560 and AtCg00570 and AtCg00580 and AtCg00690 and AtCg00700

286. photosystem II, EC 1.10.3.9
   2 H2O, water [chloroplast] + 4 H+, proton [chloroplast] + 4 Photon [chloroplast] + 2 Plastoquinone-9 [chloroplast] + 0.00851752 prot_G00277 [chloroplast] + 0.00847227 prot_G00279 [chloroplast] + 0.0043989 prot_G00287 [chloroplast] + 0.00585607 prot_G00307 [chloroplast] + 0.00411388 prot_G00566 [chloroplast] + 0.00354605 prot_G00567 [chloroplast] + 0.0105903 prot_G00714 [chloroplast] + 0.00334461 prot_G00915 [chloroplast] + 0.00721216 prot_G01119 [chloroplast] + 0.0170967 prot_G01604 [chloroplast] + 0.0118793 prot_G01641 [chloroplast] + 0.00340117 prot_G01683 [chloroplast] + 0.0266649 prot_G01705 [chloroplast] + 0.0114665 prot_G01724 [chloroplast] + 0.00342562 prot_P56779 [chloroplast] + 0.00150243 prot_P56781 [chloroplast] + 0.0025454 prot_P56782 [chloroplast] + 0.00239724 prot_P56790 [chloroplast] + 0.00163125 prot_P60129 [chloroplast] + 0.00139477 prot_P61839 [chloroplast] + 0.00161446 prot_P62095 [chloroplast] + 0.00152104 prot_P62100 [chloroplast] + 0.00138054 prot_P62109 [chloroplast] + 0.00172321 prot_P62113 [chloroplast] -> O2, oxygen [chloroplast] + 4 H+, proton [thylakoidLumen] + 2 Plastoquinol-9 [chloroplast]
   Genes: ATTaz_0_CG10050 and ATTaz_0_CG10310 and ATTaz_0_CG10360 and ATTaz_0_CG10850 and ATTaz_0_CG11000 and ATTaz_0_1G15460 and ATTaz_0_1G42060 and ATTaz_0_1G59500 and ATTaz_0_1G70150 and ATTaz_0_2G13910 and ATTaz_0_2G29660 and ATTaz_0_3G30370 and ATTaz_0_3G46400 and ATTaz_0_4G28460 and AtCg00070 and AtCg00080 and AtCg00220 and AtCg00300 and AtCg00550 and AtCg00560 and AtCg00570 and AtCg00580 and AtCg00690 and AtCg00700

287. photosystem II, EC 1.10.3.9
   2 H2O, water [chloroplast] + 4 H+, proton [chloroplast] + 4 Photon [chloroplast] + 2 Plastoquinone-9 [chloroplast] + 0.00851752 prot_G00277 [chloroplast] + 0.00847227 prot_G00279 [chloroplast] + 0.0043989 prot_G00287 [chloroplast] + 0.00585607 prot_G00307 [chloroplast] + 0.00411388 prot_G00566 [chloroplast] + 0.00354605 prot_G00567 [chloroplast] + 0.0105903 prot_G00714 [chloroplast] + 0.00334461 prot_G00915 [chloroplast] + 0.00721216 prot_G01119 [chloroplast] + 0.00340117 prot_G01626 [chloroplast] + 0.011025 prot_G01648 [chloroplast] + 0.0266649 prot_G01705 [chloroplast] + 0.0170967 prot_G01706 [chloroplast] + 0.0114665 prot_G01724 [chloroplast] + 0.00342562 prot_P56779 [chloroplast] + 0.00150243 prot_P56781 [chloroplast] + 0.0025454 prot_P56782 [chloroplast] + 0.00239724 prot_P56790 [chloroplast] + 0.00163125 prot_P60129 [chloroplast] + 0.00139477 prot_P61839 [chloroplast] + 0.00161446 prot_P62095 [chloroplast] + 0.00152104 prot_P62100 [chloroplast] + 0.00138054 prot_P62109 [chloroplast] + 0.00172321 prot_P62113 [chloroplast] -> O2, oxygen [chloroplast] + 4 H+, proton [thylakoidLumen] + 2 Plastoquinol-9 [chloroplast]
   Genes: ATTaz_0_CG10190 and ATTaz_0_CG10310 and ATTaz_0_CG10360 and ATTaz_0_CG10710 and ATTaz_0_CG10990 and ATTaz_0_1G15460 and ATTaz_0_1G42060 and ATTaz_0_1G59500 and ATTaz_0_1G70150 and ATTaz_0_2G13910 and ATTaz_0_2G29660 and ATTaz_0_3G30370 and ATTaz_0_3G46400 and ATTaz_0_4G28460 and AtCg00070 and AtCg00080 and AtCg00220 and AtCg00300 and AtCg00550 and AtCg00560 and AtCg00570 and AtCg00580 and AtCg00690 and AtCg00700

288. Ferredoxin:NADP+ oxidoreductase, EC 1.18.1.2
   NADP+ + H+, proton + 2 Reduced ferredoxin + 0.0159694 prot_G00166 + 0.0156477 prot_G01309 -> NADPH + 2 Oxidized ferredoxin  (chloroplast)
   Genes: ATTaz_0_1G28230 and ATTaz_0_5G64590

289. photosystem II, EC 1.10.3.9
   2 H2O, water [chloroplast] + 4 H+, proton [chloroplast] + 4 Photon [chloroplast] + 2 Plastoquinone-9 [chloroplast] + 0.00851752 prot_G00277 [chloroplast] + 0.00847227 prot_G00279 [chloroplast] + 0.0043989 prot_G00287 [chloroplast] + 0.00585607 prot_G00307 [chloroplast] + 0.00411388 prot_G00566 [chloroplast] + 0.00354605 prot_G00567 [chloroplast] + 0.0105903 prot_G00714 [chloroplast] + 0.00334461 prot_G00915 [chloroplast] + 0.00721216 prot_G01119 [chloroplast] + 0.0170967 prot_G01589 [chloroplast] + 0.011025 prot_G01648 [chloroplast] + 0.00340117 prot_G01683 [chloroplast] + 0.0266649 prot_G01705 [chloroplast] + 0.0114665 prot_G01724 [chloroplast] + 0.00342562 prot_P56779 [chloroplast] + 0.00150243 prot_P56781 [chloroplast] + 0.0025454 prot_P56782 [chloroplast] + 0.00239724 prot_P56790 [chloroplast] + 0.00163125 prot_P60129 [chloroplast] + 0.00139477 prot_P61839 [chloroplast] + 0.00161446 prot_P62095 [chloroplast] + 0.00152104 prot_P62100 [chloroplast] + 0.00138054 prot_P62109 [chloroplast] + 0.00172321 prot_P62113 [chloroplast] -> O2, oxygen [chloroplast] + 4 H+, proton [thylakoidLumen] + 2 Plastoquinol-9 [chloroplast]
   Genes: ATTaz_0_CG10190 and ATTaz_0_CG10310 and ATTaz_0_CG10360 and ATTaz_0_CG10700 and ATTaz_0_CG11000 and ATTaz_0_1G15460 and ATTaz_0_1G42060 and ATTaz_0_1G59500 and ATTaz_0_1G70150 and ATTaz_0_2G13910 and ATTaz_0_2G29660 and ATTaz_0_3G30370 and ATTaz_0_3G46400 and ATTaz_0_4G28460 and AtCg00070 and AtCg00080 and AtCg00220 and AtCg00300 and AtCg00550 and AtCg00560 and AtCg00570 and AtCg00580 and AtCg00690 and AtCg00700

290. photosystem II, EC 1.10.3.9
   2 H2O, water [chloroplast] + 4 H+, proton [chloroplast] + 4 Photon [chloroplast] + 2 Plastoquinone-9 [chloroplast] + 0.00851752 prot_G00277 [chloroplast] + 0.00847227 prot_G00279 [chloroplast] + 0.0043989 prot_G00287 [chloroplast] + 0.00585607 prot_G00307 [chloroplast] + 0.00411388 prot_G00566 [chloroplast] + 0.00354605 prot_G00567 [chloroplast] + 0.0105903 prot_G00714 [chloroplast] + 0.00334461 prot_G00915 [chloroplast] + 0.00721216 prot_G01119 [chloroplast] + 0.00340117 prot_G01583 [chloroplast] + 0.0170967 prot_G01589 [chloroplast] + 0.0118793 prot_G01703 [chloroplast] + 0.0266649 prot_G01705 [chloroplast] + 0.0114665 prot_G01724 [chloroplast] + 0.00342562 prot_P56779 [chloroplast] + 0.00150243 prot_P56781 [chloroplast] + 0.0025454 prot_P56782 [chloroplast] + 0.00239724 prot_P56790 [chloroplast] + 0.00163125 prot_P60129 [chloroplast] + 0.00139477 prot_P61839 [chloroplast] + 0.00161446 prot_P62095 [chloroplast] + 0.00152104 prot_P62100 [chloroplast] + 0.00138054 prot_P62109 [chloroplast] + 0.00172321 prot_P62113 [chloroplast] -> O2, oxygen [chloroplast] + 4 H+, proton [thylakoidLumen] + 2 Plastoquinol-9 [chloroplast]
   Genes: ATTaz_0_CG10110 and ATTaz_0_CG10310 and ATTaz_0_CG10360 and ATTaz_0_CG10700 and ATTaz_0_CG11080 and ATTaz_0_1G15460 and ATTaz_0_1G42060 and ATTaz_0_1G59500 and ATTaz_0_1G70150 and ATTaz_0_2G13910 and ATTaz_0_2G29660 and ATTaz_0_3G30370 and ATTaz_0_3G46400 and ATTaz_0_4G28460 and AtCg00070 and AtCg00080 and AtCg00220 and AtCg00300 and AtCg00550 and AtCg00560 and AtCg00570 and AtCg00580 and AtCg00690 and AtCg00700

291. photosystem II, EC 1.10.3.9
   2 H2O, water [chloroplast] + 4 H+, proton [chloroplast] + 4 Photon [chloroplast] + 2 Plastoquinone-9 [chloroplast] + 0.00851752 prot_G00277 [chloroplast] + 0.00847227 prot_G00279 [chloroplast] + 0.0043989 prot_G00287 [chloroplast] + 0.00585607 prot_G00307 [chloroplast] + 0.00411388 prot_G00566 [chloroplast] + 0.00354605 prot_G00567 [chloroplast] + 0.0105903 prot_G00714 [chloroplast] + 0.00334461 prot_G00915 [chloroplast] + 0.00721216 prot_G01119 [chloroplast] + 0.0170967 prot_G01604 [chloroplast] + 0.011025 prot_G01648 [chloroplast] + 0.00340117 prot_G01676 [chloroplast] + 0.00884852 prot_G01678 [chloroplast] + 0.0266649 prot_G01705 [chloroplast] + 0.00342562 prot_P56779 [chloroplast] + 0.00150243 prot_P56781 [chloroplast] + 0.0025454 prot_P56782 [chloroplast] + 0.00239724 prot_P56790 [chloroplast] + 0.00163125 prot_P60129 [chloroplast] + 0.00139477 prot_P61839 [chloroplast] + 0.00161446 prot_P62095 [chloroplast] + 0.00152104 prot_P62100 [chloroplast] + 0.00138054 prot_P62109 [chloroplast] + 0.00172321 prot_P62113 [chloroplast] -> O2, oxygen [chloroplast] + 4 H+, proton [thylakoidLumen] + 2 Plastoquinol-9 [chloroplast]
   Genes: ATTaz_0_CG10190 and ATTaz_0_CG10250 and ATTaz_0_CG10360 and ATTaz_0_CG10850 and ATTaz_0_CG10860 and ATTaz_0_1G15460 and ATTaz_0_1G42060 and ATTaz_0_1G59500 and ATTaz_0_1G70150 and ATTaz_0_2G13910 and ATTaz_0_2G29660 and ATTaz_0_3G30370 and ATTaz_0_3G46400 and ATTaz_0_4G28460 and AtCg00070 and AtCg00080 and AtCg00220 and AtCg00300 and AtCg00550 and AtCg00560 and AtCg00570 and AtCg00580 and AtCg00690 and AtCg00700

292. photosystem II, EC 1.10.3.9
   2 H2O, water [chloroplast] + 4 H+, proton [chloroplast] + 4 Photon [chloroplast] + 2 Plastoquinone-9 [chloroplast] + 0.00851752 prot_G00277 [chloroplast] + 0.00847227 prot_G00279 [chloroplast] + 0.0043989 prot_G00287 [chloroplast] + 0.00585607 prot_G00307 [chloroplast] + 0.00411388 prot_G00566 [chloroplast] + 0.00354605 prot_G00567 [chloroplast] + 0.0105903 prot_G00714 [chloroplast] + 0.00334461 prot_G00915 [chloroplast] + 0.00721216 prot_G01119 [chloroplast] + 0.0118793 prot_G01641 [chloroplast] + 0.00340117 prot_G01676 [chloroplast] + 0.00884852 prot_G01678 [chloroplast] + 0.0266649 prot_G01705 [chloroplast] + 0.0170967 prot_G01706 [chloroplast] + 0.00342562 prot_P56779 [chloroplast] + 0.00150243 prot_P56781 [chloroplast] + 0.0025454 prot_P56782 [chloroplast] + 0.00239724 prot_P56790 [chloroplast] + 0.00163125 prot_P60129 [chloroplast] + 0.00139477 prot_P61839 [chloroplast] + 0.00161446 prot_P62095 [chloroplast] + 0.00152104 prot_P62100 [chloroplast] + 0.00138054 prot_P62109 [chloroplast] + 0.00172321 prot_P62113 [chloroplast] -> O2, oxygen [chloroplast] + 4 H+, proton [thylakoidLumen] + 2 Plastoquinol-9 [chloroplast]
   Genes: ATTaz_0_CG10050 and ATTaz_0_CG10250 and ATTaz_0_CG10360 and ATTaz_0_CG10860 and ATTaz_0_CG10990 and ATTaz_0_1G15460 and ATTaz_0_1G42060 and ATTaz_0_1G59500 and ATTaz_0_1G70150 and ATTaz_0_2G13910 and ATTaz_0_2G29660 and ATTaz_0_3G30370 and ATTaz_0_3G46400 and ATTaz_0_4G28460 and AtCg00070 and AtCg00080 and AtCg00220 and AtCg00300 and AtCg00550 and AtCg00560 and AtCg00570 and AtCg00580 and AtCg00690 and AtCg00700

293. photosystem II, EC 1.10.3.9
   2 H2O, water [chloroplast] + 4 H+, proton [chloroplast] + 4 Photon [chloroplast] + 2 Plastoquinone-9 [chloroplast] + 0.00851752 prot_G00277 [chloroplast] + 0.00847227 prot_G00279 [chloroplast] + 0.0043989 prot_G00287 [chloroplast] + 0.00585607 prot_G00307 [chloroplast] + 0.00411388 prot_G00566 [chloroplast] + 0.00354605 prot_G00567 [chloroplast] + 0.0105903 prot_G00714 [chloroplast] + 0.00334461 prot_G00915 [chloroplast] + 0.00721216 prot_G01119 [chloroplast] + 0.0170967 prot_G01604 [chloroplast] + 0.0118793 prot_G01641 [chloroplast] + 0.00884852 prot_G01678 [chloroplast] + 0.00340117 prot_G01683 [chloroplast] + 0.0266649 prot_G01705 [chloroplast] + 0.00342562 prot_P56779 [chloroplast] + 0.00150243 prot_P56781 [chloroplast] + 0.0025454 prot_P56782 [chloroplast] + 0.00239724 prot_P56790 [chloroplast] + 0.00163125 prot_P60129 [chloroplast] + 0.00139477 prot_P61839 [chloroplast] + 0.00161446 prot_P62095 [chloroplast] + 0.00152104 prot_P62100 [chloroplast] + 0.00138054 prot_P62109 [chloroplast] + 0.00172321 prot_P62113 [chloroplast] -> O2, oxygen [chloroplast] + 4 H+, proton [thylakoidLumen] + 2 Plastoquinol-9 [chloroplast]
   Genes: ATTaz_0_CG10050 and ATTaz_0_CG10250 and ATTaz_0_CG10360 and ATTaz_0_CG10850 and ATTaz_0_CG11000 and ATTaz_0_1G15460 and ATTaz_0_1G42060 and ATTaz_0_1G59500 and ATTaz_0_1G70150 and ATTaz_0_2G13910 and ATTaz_0_2G29660 and ATTaz_0_3G30370 and ATTaz_0_3G46400 and ATTaz_0_4G28460 and AtCg00070 and AtCg00080 and AtCg00220 and AtCg00300 and AtCg00550 and AtCg00560 and AtCg00570 and AtCg00580 and AtCg00690 and AtCg00700

294. photosystem II, EC 1.10.3.9
   2 H2O, water [chloroplast] + 4 H+, proton [chloroplast] + 4 Photon [chloroplast] + 2 Plastoquinone-9 [chloroplast] + 0.00851752 prot_G00277 [chloroplast] + 0.00847227 prot_G00279 [chloroplast] + 0.0043989 prot_G00287 [chloroplast] + 0.00585607 prot_G00307 [chloroplast] + 0.00411388 prot_G00566 [chloroplast] + 0.00354605 prot_G00567 [chloroplast] + 0.0105903 prot_G00714 [chloroplast] + 0.00334461 prot_G00915 [chloroplast] + 0.00721216 prot_G01119 [chloroplast] + 0.00340117 prot_G01583 [chloroplast] + 0.0170967 prot_G01597 [chloroplast] + 0.011025 prot_G01648 [chloroplast] + 0.0266649 prot_G01705 [chloroplast] + 0.0114665 prot_G01724 [chloroplast] + 0.00342562 prot_P56779 [chloroplast] + 0.00150243 prot_P56781 [chloroplast] + 0.0025454 prot_P56782 [chloroplast] + 0.00239724 prot_P56790 [chloroplast] + 0.00163125 prot_P60129 [chloroplast] + 0.00139477 prot_P61839 [chloroplast] + 0.00161446 prot_P62095 [chloroplast] + 0.00152104 prot_P62100 [chloroplast] + 0.00138054 prot_P62109 [chloroplast] + 0.00172321 prot_P62113 [chloroplast] -> O2, oxygen [chloroplast] + 4 H+, proton [thylakoidLumen] + 2 Plastoquinol-9 [chloroplast]
   Genes: ATTaz_0_CG10190 and ATTaz_0_CG10310 and ATTaz_0_CG10360 and ATTaz_0_CG10560 and ATTaz_0_CG11080 and ATTaz_0_1G15460 and ATTaz_0_1G42060 and ATTaz_0_1G59500 and ATTaz_0_1G70150 and ATTaz_0_2G13910 and ATTaz_0_2G29660 and ATTaz_0_3G30370 and ATTaz_0_3G46400 and ATTaz_0_4G28460 and AtCg00070 and AtCg00080 and AtCg00220 and AtCg00300 and AtCg00550 and AtCg00560 and AtCg00570 and AtCg00580 and AtCg00690 and AtCg00700

295. photosystem II, EC 1.10.3.9
   2 H2O, water [chloroplast] + 4 H+, proton [chloroplast] + 4 Photon [chloroplast] + 2 Plastoquinone-9 [chloroplast] + 0.00851752 prot_G00277 [chloroplast] + 0.00847227 prot_G00279 [chloroplast] + 0.0043989 prot_G00287 [chloroplast] + 0.00585607 prot_G00307 [chloroplast] + 0.00411388 prot_G00566 [chloroplast] + 0.00354605 prot_G00567 [chloroplast] + 0.0105903 prot_G00714 [chloroplast] + 0.00334461 prot_G00915 [chloroplast] + 0.00721216 prot_G01119 [chloroplast] + 0.00340117 prot_G01626 [chloroplast] + 0.011025 prot_G01648 [chloroplast] + 0.00884852 prot_G01678 [chloroplast] + 0.0266649 prot_G01705 [chloroplast] + 0.0170967 prot_G01706 [chloroplast] + 0.00342562 prot_P56779 [chloroplast] + 0.00150243 prot_P56781 [chloroplast] + 0.0025454 prot_P56782 [chloroplast] + 0.00239724 prot_P56790 [chloroplast] + 0.00163125 prot_P60129 [chloroplast] + 0.00139477 prot_P61839 [chloroplast] + 0.00161446 prot_P62095 [chloroplast] + 0.00152104 prot_P62100 [chloroplast] + 0.00138054 prot_P62109 [chloroplast] + 0.00172321 prot_P62113 [chloroplast] -> O2, oxygen [chloroplast] + 4 H+, proton [thylakoidLumen] + 2 Plastoquinol-9 [chloroplast]
   Genes: ATTaz_0_CG10190 and ATTaz_0_CG10250 and ATTaz_0_CG10360 and ATTaz_0_CG10710 and ATTaz_0_CG10990 and ATTaz_0_1G15460 and ATTaz_0_1G42060 and ATTaz_0_1G59500 and ATTaz_0_1G70150 and ATTaz_0_2G13910 and ATTaz_0_2G29660 and ATTaz_0_3G30370 and ATTaz_0_3G46400 and ATTaz_0_4G28460 and AtCg00070 and AtCg00080 and AtCg00220 and AtCg00300 and AtCg00550 and AtCg00560 and AtCg00570 and AtCg00580 and AtCg00690 and AtCg00700

296. photosystem II, EC 1.10.3.9
   2 H2O, water [chloroplast] + 4 H+, proton [chloroplast] + 4 Photon [chloroplast] + 2 Plastoquinone-9 [chloroplast] + 0.00851752 prot_G00277 [chloroplast] + 0.00847227 prot_G00279 [chloroplast] + 0.0043989 prot_G00287 [chloroplast] + 0.00585607 prot_G00307 [chloroplast] + 0.00411388 prot_G00566 [chloroplast] + 0.00354605 prot_G00567 [chloroplast] + 0.0105903 prot_G00714 [chloroplast] + 0.00334461 prot_G00915 [chloroplast] + 0.00721216 prot_G01119 [chloroplast] + 0.0170967 prot_G01589 [chloroplast] + 0.011025 prot_G01648 [chloroplast] + 0.00884852 prot_G01678 [chloroplast] + 0.00340117 prot_G01683 [chloroplast] + 0.0266649 prot_G01705 [chloroplast] + 0.00342562 prot_P56779 [chloroplast] + 0.00150243 prot_P56781 [chloroplast] + 0.0025454 prot_P56782 [chloroplast] + 0.00239724 prot_P56790 [chloroplast] + 0.00163125 prot_P60129 [chloroplast] + 0.00139477 prot_P61839 [chloroplast] + 0.00161446 prot_P62095 [chloroplast] + 0.00152104 prot_P62100 [chloroplast] + 0.00138054 prot_P62109 [chloroplast] + 0.00172321 prot_P62113 [chloroplast] -> O2, oxygen [chloroplast] + 4 H+, proton [thylakoidLumen] + 2 Plastoquinol-9 [chloroplast]
   Genes: ATTaz_0_CG10190 and ATTaz_0_CG10250 and ATTaz_0_CG10360 and ATTaz_0_CG10700 and ATTaz_0_CG11000 and ATTaz_0_1G15460 and ATTaz_0_1G42060 and ATTaz_0_1G59500 and ATTaz_0_1G70150 and ATTaz_0_2G13910 and ATTaz_0_2G29660 and ATTaz_0_3G30370 and ATTaz_0_3G46400 and ATTaz_0_4G28460 and AtCg00070 and AtCg00080 and AtCg00220 and AtCg00300 and AtCg00550 and AtCg00560 and AtCg00570 and AtCg00580 and AtCg00690 and AtCg00700

297. photosystem II, EC 1.10.3.9
   2 H2O, water [chloroplast] + 4 H+, proton [chloroplast] + 4 Photon [chloroplast] + 2 Plastoquinone-9 [chloroplast] + 0.00847227 prot_G00279 [chloroplast] + 0.0043989 prot_G00287 [chloroplast] + 0.00585607 prot_G00307 [chloroplast] + 0.00411388 prot_G00566 [chloroplast] + 0.00354605 prot_G00567 [chloroplast] + 0.00863284 prot_G00585 [chloroplast] + 0.00334461 prot_G00915 [chloroplast] + 0.00721216 prot_G01119 [chloroplast] + 0.0106272 prot_G01304 [chloroplast] + 0.00340117 prot_G01583 [chloroplast] + 0.0170967 prot_G01597 [chloroplast] + 0.0118793 prot_G01641 [chloroplast] + 0.0266649 prot_G01705 [chloroplast] + 0.0114665 prot_G01724 [chloroplast] + 0.00342562 prot_P56779 [chloroplast] + 0.00150243 prot_P56781 [chloroplast] + 0.0025454 prot_P56782 [chloroplast] + 0.00239724 prot_P56790 [chloroplast] + 0.00163125 prot_P60129 [chloroplast] + 0.00139477 prot_P61839 [chloroplast] + 0.00161446 prot_P62095 [chloroplast] + 0.00152104 prot_P62100 [chloroplast] + 0.00138054 prot_P62109 [chloroplast] + 0.00172321 prot_P62113 [chloroplast] -> O2, oxygen [chloroplast] + 4 H+, proton [thylakoidLumen] + 2 Plastoquinol-9 [chloroplast]
   Genes: ATTaz_0_CG10050 and ATTaz_0_CG10310 and ATTaz_0_CG10360 and ATTaz_0_CG10560 and ATTaz_0_CG11080 and ATTaz_0_1G42060 and ATTaz_0_1G59500 and ATTaz_0_1G70150 and ATTaz_0_2G13910 and ATTaz_0_2G29660 and ATTaz_0_2G29860 and ATTaz_0_3G30370 and ATTaz_0_4G28460 and ATTaz_0_5G64940 and AtCg00070 and AtCg00080 and AtCg00220 and AtCg00300 and AtCg00550 and AtCg00560 and AtCg00570 and AtCg00580 and AtCg00690 and AtCg00700

298. photosystem II, EC 1.10.3.9
   2 H2O, water [chloroplast] + 4 H+, proton [chloroplast] + 4 Photon [chloroplast] + 2 Plastoquinone-9 [chloroplast] + 0.00851752 prot_G00277 [chloroplast] + 0.00847227 prot_G00279 [chloroplast] + 0.0043989 prot_G00287 [chloroplast] + 0.00585607 prot_G00307 [chloroplast] + 0.00411388 prot_G00566 [chloroplast] + 0.00354605 prot_G00567 [chloroplast] + 0.0105903 prot_G00714 [chloroplast] + 0.00334461 prot_G00915 [chloroplast] + 0.00721216 prot_G01119 [chloroplast] + 0.00340117 prot_G01583 [chloroplast] + 0.0170967 prot_G01589 [chloroplast] + 0.00884852 prot_G01678 [chloroplast] + 0.0118793 prot_G01703 [chloroplast] + 0.0266649 prot_G01705 [chloroplast] + 0.00342562 prot_P56779 [chloroplast] + 0.00150243 prot_P56781 [chloroplast] + 0.0025454 prot_P56782 [chloroplast] + 0.00239724 prot_P56790 [chloroplast] + 0.00163125 prot_P60129 [chloroplast] + 0.00139477 prot_P61839 [chloroplast] + 0.00161446 prot_P62095 [chloroplast] + 0.00152104 prot_P62100 [chloroplast] + 0.00138054 prot_P62109 [chloroplast] + 0.00172321 prot_P62113 [chloroplast] -> O2, oxygen [chloroplast] + 4 H+, proton [thylakoidLumen] + 2 Plastoquinol-9 [chloroplast]
   Genes: ATTaz_0_CG10110 and ATTaz_0_CG10250 and ATTaz_0_CG10360 and ATTaz_0_CG10700 and ATTaz_0_CG11080 and ATTaz_0_1G15460 and ATTaz_0_1G42060 and ATTaz_0_1G59500 and ATTaz_0_1G70150 and ATTaz_0_2G13910 and ATTaz_0_2G29660 and ATTaz_0_3G30370 and ATTaz_0_3G46400 and ATTaz_0_4G28460 and AtCg00070 and AtCg00080 and AtCg00220 and AtCg00300 and AtCg00550 and AtCg00560 and AtCg00570 and AtCg00580 and AtCg00690 and AtCg00700

299. photosystem II, EC 1.10.3.9
   2 H2O, water [chloroplast] + 4 H+, proton [chloroplast] + 4 Photon [chloroplast] + 2 Plastoquinone-9 [chloroplast] + 0.00851752 prot_G00277 [chloroplast] + 0.00847227 prot_G00279 [chloroplast] + 0.0043989 prot_G00287 [chloroplast] + 0.00585607 prot_G00307 [chloroplast] + 0.00411388 prot_G00566 [chloroplast] + 0.00354605 prot_G00567 [chloroplast] + 0.0105903 prot_G00714 [chloroplast] + 0.00334461 prot_G00915 [chloroplast] + 0.00721216 prot_G01119 [chloroplast] + 0.00340117 prot_G01583 [chloroplast] + 0.0170967 prot_G01589 [chloroplast] + 0.0118793 prot_G01641 [chloroplast] + 0.0266649 prot_G01705 [chloroplast] + 0.0114665 prot_G01724 [chloroplast] + 0.00342562 prot_P56779 [chloroplast] + 0.00150243 prot_P56781 [chloroplast] + 0.0025454 prot_P56782 [chloroplast] + 0.00239724 prot_P56790 [chloroplast] + 0.00163125 prot_P60129 [chloroplast] + 0.00139477 prot_P61839 [chloroplast] + 0.00161446 prot_P62095 [chloroplast] + 0.00152104 prot_P62100 [chloroplast] + 0.00138054 prot_P62109 [chloroplast] + 0.00172321 prot_P62113 [chloroplast] -> O2, oxygen [chloroplast] + 4 H+, proton [thylakoidLumen] + 2 Plastoquinol-9 [chloroplast]
   Genes: ATTaz_0_CG10050 and ATTaz_0_CG10310 and ATTaz_0_CG10360 and ATTaz_0_CG10700 and ATTaz_0_CG11080 and ATTaz_0_1G15460 and ATTaz_0_1G42060 and ATTaz_0_1G59500 and ATTaz_0_1G70150 and ATTaz_0_2G13910 and ATTaz_0_2G29660 and ATTaz_0_3G30370 and ATTaz_0_3G46400 and ATTaz_0_4G28460 and AtCg00070 and AtCg00080 and AtCg00220 and AtCg00300 and AtCg00550 and AtCg00560 and AtCg00570 and AtCg00580 and AtCg00690 and AtCg00700

300. photosystem II, EC 1.10.3.9
   2 H2O, water [chloroplast] + 4 H+, proton [chloroplast] + 4 Photon [chloroplast] + 2 Plastoquinone-9 [chloroplast] + 0.00851752 prot_G00277 [chloroplast] + 0.00847227 prot_G00279 [chloroplast] + 0.0043989 prot_G00287 [chloroplast] + 0.00585607 prot_G00307 [chloroplast] + 0.00411388 prot_G00566 [chloroplast] + 0.00354605 prot_G00567 [chloroplast] + 0.0105903 prot_G00714 [chloroplast] + 0.00334461 prot_G00915 [chloroplast] + 0.00721216 prot_G01119 [chloroplast] + 0.0170967 prot_G01604 [chloroplast] + 0.00340117 prot_G01676 [chloroplast] + 0.0118793 prot_G01703 [chloroplast] + 0.0266649 prot_G01705 [chloroplast] + 0.0114665 prot_G01724 [chloroplast] + 0.00342562 prot_P56779 [chloroplast] + 0.00150243 prot_P56781 [chloroplast] + 0.0025454 prot_P56782 [chloroplast] + 0.00239724 prot_P56790 [chloroplast] + 0.00163125 prot_P60129 [chloroplast] + 0.00139477 prot_P61839 [chloroplast] + 0.00161446 prot_P62095 [chloroplast] + 0.00152104 prot_P62100 [chloroplast] + 0.00138054 prot_P62109 [chloroplast] + 0.00172321 prot_P62113 [chloroplast] -> O2, oxygen [chloroplast] + 4 H+, proton [thylakoidLumen] + 2 Plastoquinol-9 [chloroplast]
   Genes: ATTaz_0_CG10110 and ATTaz_0_CG10310 and ATTaz_0_CG10360 and ATTaz_0_CG10850 and ATTaz_0_CG10860 and ATTaz_0_1G15460 and ATTaz_0_1G42060 and ATTaz_0_1G59500 and ATTaz_0_1G70150 and ATTaz_0_2G13910 and ATTaz_0_2G29660 and ATTaz_0_3G30370 and ATTaz_0_3G46400 and ATTaz_0_4G28460 and AtCg00070 and AtCg00080 and AtCg00220 and AtCg00300 and AtCg00550 and AtCg00560 and AtCg00570 and AtCg00580 and AtCg00690 and AtCg00700

301. photosystem II, EC 1.10.3.9
   2 H2O, water [chloroplast] + 4 H+, proton [chloroplast] + 4 Photon [chloroplast] + 2 Plastoquinone-9 [chloroplast] + 0.00851752 prot_G00277 [chloroplast] + 0.00847227 prot_G00279 [chloroplast] + 0.0043989 prot_G00287 [chloroplast] + 0.00585607 prot_G00307 [chloroplast] + 0.00411388 prot_G00566 [chloroplast] + 0.00354605 prot_G00567 [chloroplast] + 0.0105903 prot_G00714 [chloroplast] + 0.00334461 prot_G00915 [chloroplast] + 0.00721216 prot_G01119 [chloroplast] + 0.00340117 prot_G01626 [chloroplast] + 0.0118793 prot_G01703 [chloroplast] + 0.0266649 prot_G01705 [chloroplast] + 0.0170967 prot_G01706 [chloroplast] + 0.0114665 prot_G01724 [chloroplast] + 0.00342562 prot_P56779 [chloroplast] + 0.00150243 prot_P56781 [chloroplast] + 0.0025454 prot_P56782 [chloroplast] + 0.00239724 prot_P56790 [chloroplast] + 0.00163125 prot_P60129 [chloroplast] + 0.00139477 prot_P61839 [chloroplast] + 0.00161446 prot_P62095 [chloroplast] + 0.00152104 prot_P62100 [chloroplast] + 0.00138054 prot_P62109 [chloroplast] + 0.00172321 prot_P62113 [chloroplast] -> O2, oxygen [chloroplast] + 4 H+, proton [thylakoidLumen] + 2 Plastoquinol-9 [chloroplast]
   Genes: ATTaz_0_CG10110 and ATTaz_0_CG10310 and ATTaz_0_CG10360 and ATTaz_0_CG10710 and ATTaz_0_CG10990 and ATTaz_0_1G15460 and ATTaz_0_1G42060 and ATTaz_0_1G59500 and ATTaz_0_1G70150 and ATTaz_0_2G13910 and ATTaz_0_2G29660 and ATTaz_0_3G30370 and ATTaz_0_3G46400 and ATTaz_0_4G28460 and AtCg00070 and AtCg00080 and AtCg00220 and AtCg00300 and AtCg00550 and AtCg00560 and AtCg00570 and AtCg00580 and AtCg00690 and AtCg00700

302. photosystem II, EC 1.10.3.9
   2 H2O, water [chloroplast] + 4 H+, proton [chloroplast] + 4 Photon [chloroplast] + 2 Plastoquinone-9 [chloroplast] + 0.00851752 prot_G00277 [chloroplast] + 0.00847227 prot_G00279 [chloroplast] + 0.0043989 prot_G00287 [chloroplast] + 0.00585607 prot_G00307 [chloroplast] + 0.00411388 prot_G00566 [chloroplast] + 0.00354605 prot_G00567 [chloroplast] + 0.0105903 prot_G00714 [chloroplast] + 0.00334461 prot_G00915 [chloroplast] + 0.00721216 prot_G01119 [chloroplast] + 0.0170967 prot_G01589 [chloroplast] + 0.00340117 prot_G01683 [chloroplast] + 0.0118793 prot_G01703 [chloroplast] + 0.0266649 prot_G01705 [chloroplast] + 0.0114665 prot_G01724 [chloroplast] + 0.00342562 prot_P56779 [chloroplast] + 0.00150243 prot_P56781 [chloroplast] + 0.0025454 prot_P56782 [chloroplast] + 0.00239724 prot_P56790 [chloroplast] + 0.00163125 prot_P60129 [chloroplast] + 0.00139477 prot_P61839 [chloroplast] + 0.00161446 prot_P62095 [chloroplast] + 0.00152104 prot_P62100 [chloroplast] + 0.00138054 prot_P62109 [chloroplast] + 0.00172321 prot_P62113 [chloroplast] -> O2, oxygen [chloroplast] + 4 H+, proton [thylakoidLumen] + 2 Plastoquinol-9 [chloroplast]
   Genes: ATTaz_0_CG10110 and ATTaz_0_CG10310 and ATTaz_0_CG10360 and ATTaz_0_CG10700 and ATTaz_0_CG11000 and ATTaz_0_1G15460 and ATTaz_0_1G42060 and ATTaz_0_1G59500 and ATTaz_0_1G70150 and ATTaz_0_2G13910 and ATTaz_0_2G29660 and ATTaz_0_3G30370 and ATTaz_0_3G46400 and ATTaz_0_4G28460 and AtCg00070 and AtCg00080 and AtCg00220 and AtCg00300 and AtCg00550 and AtCg00560 and AtCg00570 and AtCg00580 and AtCg00690 and AtCg00700

303. photosystem II, EC 1.10.3.9
   2 H2O, water [chloroplast] + 4 H+, proton [chloroplast] + 4 Photon [chloroplast] + 2 Plastoquinone-9 [chloroplast] + 0.00851752 prot_G00277 [chloroplast] + 0.00847227 prot_G00279 [chloroplast] + 0.0043989 prot_G00287 [chloroplast] + 0.00585607 prot_G00307 [chloroplast] + 0.00411388 prot_G00566 [chloroplast] + 0.00354605 prot_G00567 [chloroplast] + 0.0105903 prot_G00714 [chloroplast] + 0.00334461 prot_G00915 [chloroplast] + 0.00721216 prot_G01119 [chloroplast] + 0.00340117 prot_G01583 [chloroplast] + 0.0170967 prot_G01597 [chloroplast] + 0.011025 prot_G01648 [chloroplast] + 0.00884852 prot_G01678 [chloroplast] + 0.0266649 prot_G01705 [chloroplast] + 0.00342562 prot_P56779 [chloroplast] + 0.00150243 prot_P56781 [chloroplast] + 0.0025454 prot_P56782 [chloroplast] + 0.00239724 prot_P56790 [chloroplast] + 0.00163125 prot_P60129 [chloroplast] + 0.00139477 prot_P61839 [chloroplast] + 0.00161446 prot_P62095 [chloroplast] + 0.00152104 prot_P62100 [chloroplast] + 0.00138054 prot_P62109 [chloroplast] + 0.00172321 prot_P62113 [chloroplast] -> O2, oxygen [chloroplast] + 4 H+, proton [thylakoidLumen] + 2 Plastoquinol-9 [chloroplast]
   Genes: ATTaz_0_CG10190 and ATTaz_0_CG10250 and ATTaz_0_CG10360 and ATTaz_0_CG10560 and ATTaz_0_CG11080 and ATTaz_0_1G15460 and ATTaz_0_1G42060 and ATTaz_0_1G59500 and ATTaz_0_1G70150 and ATTaz_0_2G13910 and ATTaz_0_2G29660 and ATTaz_0_3G30370 and ATTaz_0_3G46400 and ATTaz_0_4G28460 and AtCg00070 and AtCg00080 and AtCg00220 and AtCg00300 and AtCg00550 and AtCg00560 and AtCg00570 and AtCg00580 and AtCg00690 and AtCg00700

304. photosystem II, EC 1.10.3.9
   2 H2O, water [chloroplast] + 4 H+, proton [chloroplast] + 4 Photon [chloroplast] + 2 Plastoquinone-9 [chloroplast] + 0.00851752 prot_G00277 [chloroplast] + 0.00847227 prot_G00279 [chloroplast] + 0.0043989 prot_G00287 [chloroplast] + 0.00585607 prot_G00307 [chloroplast] + 0.00411388 prot_G00566 [chloroplast] + 0.00354605 prot_G00567 [chloroplast] + 0.0105903 prot_G00714 [chloroplast] + 0.00334461 prot_G00915 [chloroplast] + 0.00721216 prot_G01119 [chloroplast] + 0.00340117 prot_G01583 [chloroplast] + 0.0170967 prot_G01589 [chloroplast] + 0.0118793 prot_G01641 [chloroplast] + 0.00884852 prot_G01678 [chloroplast] + 0.0266649 prot_G01705 [chloroplast] + 0.00342562 prot_P56779 [chloroplast] + 0.00150243 prot_P56781 [chloroplast] + 0.0025454 prot_P56782 [chloroplast] + 0.00239724 prot_P56790 [chloroplast] + 0.00163125 prot_P60129 [chloroplast] + 0.00139477 prot_P61839 [chloroplast] + 0.00161446 prot_P62095 [chloroplast] + 0.00152104 prot_P62100 [chloroplast] + 0.00138054 prot_P62109 [chloroplast] + 0.00172321 prot_P62113 [chloroplast] -> O2, oxygen [chloroplast] + 4 H+, proton [thylakoidLumen] + 2 Plastoquinol-9 [chloroplast]
   Genes: ATTaz_0_CG10050 and ATTaz_0_CG10250 and ATTaz_0_CG10360 and ATTaz_0_CG10700 and ATTaz_0_CG11080 and ATTaz_0_1G15460 and ATTaz_0_1G42060 and ATTaz_0_1G59500 and ATTaz_0_1G70150 and ATTaz_0_2G13910 and ATTaz_0_2G29660 and ATTaz_0_3G30370 and ATTaz_0_3G46400 and ATTaz_0_4G28460 and AtCg00070 and AtCg00080 and AtCg00220 and AtCg00300 and AtCg00550 and AtCg00560 and AtCg00570 and AtCg00580 and AtCg00690 and AtCg00700